Transport, periplasmatic in Escherichia coli PA5 (part 4 of 6)
Subsystem of AGORA2 Escherichia coli PA5, a genome-scale metabolic model of Escherichia coli PA5, version 2.01. It holds 1129 reactions.

564. Glycyl-L-aspartate transport via ABC system, periplasmatic (GLYASPabcpp)
   ATP [cytosol] + Glycyl-L-aspartate [periplasm] + H2O [cytosol] → ADP [cytosol] + Glycyl-L-aspartate [cytosol] + H+ [cytosol] + phosphate [cytosol]

565. glycine betaine diffusion extracellular to periplasm (GLYBtex)
   glycine betaine [extracellular space] ⇌ glycine betaine [periplasm]

566. Glycine betaine transport via ABC system, periplasmatic (GLYBabcpp)
   ATP [cytosol] + glycine betaine [periplasm] + H2O [cytosol] → ADP [cytosol] + glycine betaine [cytosol] + H+ [cytosol] + phosphate [cytosol]

567. Glycine betaine transport via proton symport, reversible, periplasmatic (GLYBt2rpp)
   glycine betaine [periplasm] + H+ [periplasm] ⇌ glycine betaine [cytosol] + H+ [cytosol]

568. Glycerol 3-phosphate diffusion extracellular to periplasm (GLYC3Ptex)
   Glycerol 3-phosphate [extracellular space] ⇌ Glycerol 3-phosphate [periplasm]

569. sn-Glycerol 3-phosphate transport via ABC system, periplasmatic (GLYC3Pabcpp), EC 3.6.3.20
   ATP [cytosol] + Glycerol 3-phosphate [periplasm] + H2O [cytosol] → ADP [cytosol] + Glycerol 3-phosphate [cytosol] + H+ [cytosol] + phosphate [cytosol]

570. glycerol-3-phosphate transport in via proton symport irreversible, periplasmatic (GLYC3Ptipp)
   Glycerol 3-phosphate [periplasm] + H+ [periplasm] → Glycerol 3-phosphate [cytosol] + H+ [cytosol]

571. Gly-Cys diffusion extracellular to periplasm (GLYCYStex)
   Gly-Cys [extracellular space] ⇌ Gly-Cys [periplasm]

572. Gly-Cys ABC transporter, periplasmatic (GLYCYSabcpp)
   ATP [cytosol] + Gly-Cys [periplasm] + H2O [cytosol] → ADP [cytosol] + Gly-Cys [cytosol] + H+ [cytosol] + phosphate [cytosol]

573. Glycerol diffusion extracellular to periplasm (GLYCtex)
   Glycerol [extracellular space] ⇌ Glycerol [periplasm]

574. Glycerol Transport via Channel, periplasmatic (GLYCtpp)
   Glycerol [cytosol] ⇌ Glycerol [periplasm]

575. Glycyl-L-glutamine diffusion extracellular to periplasm (GLYGLNtex)
   Glycyl-L-glutamine [extracellular space] ⇌ Glycyl-L-glutamine [periplasm]

576. Glycyl-L-glutamine transport via ABC system, periplasmatic (GLYGLNabcpp)
   ATP [cytosol] + Glycyl-L-glutamine [periplasm] + H2O [cytosol] → ADP [cytosol] + Glycyl-L-glutamine [cytosol] + H+ [cytosol] + phosphate [cytosol]

577. Glycyl-L-glutamate diffusion extracellular to periplasm (GLYGLUtex)
   Glycyl-L-glutamate [extracellular space] ⇌ Glycyl-L-glutamate [periplasm]

578. Glycyl-L-glutamate transport via ABC system, periplasmatic (GLYGLUabcpp)
   ATP [cytosol] + Glycyl-L-glutamate [periplasm] + H2O [cytosol] → ADP [cytosol] + Glycyl-L-glutamate [cytosol] + H+ [cytosol] + phosphate [cytosol]

579. Glycylleucine diffusion extracellular to periplasm (GLYLEUtex)
   Glycylleucine [extracellular space] ⇌ Glycylleucine [periplasm]

580. Transport of Glycylleucine by the Apical Pept1 Amino Acid Transporters, periplasmatic (GLYLEUPEPT1tcpp)
   Glycylleucine [periplasm] + H+ [periplasm] → Glycylleucine [cytosol] + H+ [cytosol]

581. Glycyl-L-methionine diffusion extracellular to periplasm (GLYMETtex)
   Glycyl-L-methionine [extracellular space] ⇌ Glycyl-L-methionine [periplasm]

582. Glycyl-L-methionine transport via ABC system, periplasmatic (GLYMETabcpp)
   ATP [cytosol] + Glycyl-L-methionine [periplasm] + H2O [cytosol] → ADP [cytosol] + Glycyl-L-methionine [cytosol] + H+ [cytosol] + phosphate [cytosol]

583. Glycylphenylalanine diffusion extracellular to periplasm (GLYPHEtex)
   Glycylphenylalanine [extracellular space] ⇌ Glycylphenylalanine [periplasm]

584. Glycyl-L-phenylalanine transport via ABC system, periplasmatic (GLYPHEabcpp)
   ATP [cytosol] + Glycylphenylalanine [periplasm] + H2O [cytosol] → ADP [cytosol] + Glycylphenylalanine [cytosol] + H+ [cytosol] + phosphate [cytosol]

585. Glycylproline diffusion extracellular to periplasm (GLYPROtex)
   Glycylproline [extracellular space] ⇌ Glycylproline [periplasm]

586. Glycyl-L-proline transport via ABC system, periplasmatic (GLYPROabcpp)
   ATP [cytosol] + Glycylproline [periplasm] + H2O [cytosol] → ADP [cytosol] + Glycylproline [cytosol] + H+ [cytosol] + phosphate [cytosol]

587. Glycyl-L-tyrosine diffusion extracellular to periplasm (GLYTYRtex)
   Glycyl-L-tyrosine [extracellular space] ⇌ Glycyl-L-tyrosine [periplasm]

588. Glycyl-L-tyrosine transport via ABC system, periplasmatic (GLYTYRabcpp)
   ATP [cytosol] + Glycyl-L-tyrosine [periplasm] + H2O [cytosol] → ADP [cytosol] + Glycyl-L-tyrosine [cytosol] + H+ [cytosol] + phosphate [cytosol]

589. Glycine diffusion extracellular to periplasm (GLYtex)
   Glycine [extracellular space] ⇌ Glycine [periplasm]

590. Glycine Reversible Transport via Proton Symport, periplasmatic (GLYt2rpp)
   Glycine [periplasm] + H+ [periplasm] ⇌ Glycine [cytosol] + H+ [cytosol]

591. Gemfibrozil 1-O-Beta-Glucuronide diffusion extracellular to periplasm (GMFL_GLCtex)
   Gemfibrozil 1-O-Beta-Glucuronide [extracellular space] ⇌ Gemfibrozil 1-O-Beta-Glucuronide [periplasm]

592. Glucuronate transport in via proton symport Gemfibrozil 1-O-Beta-Glucuronide, periplasmatic (GMFL_GLCt2pp)
   Gemfibrozil 1-O-Beta-Glucuronide [periplasm] + H+ [periplasm] → Gemfibrozil 1-O-Beta-Glucuronide [cytosol] + H+ [cytosol]

593. M3 Glucuronide diffusion extracellular to periplasm (GMFL_MIII_GLCtex)
   M3 Glucuronide [extracellular space] ⇌ M3 Glucuronide [periplasm]

594. Glucuronate transport in via proton symport M3 Glucuronide, periplasmatic (GMFL_MIII_GLCt2pp)
   M3 Glucuronide [periplasm] + H+ [periplasm] → M3 Glucuronide [cytosol] + H+ [cytosol]

595. beta-glucuronidase reaction product export Gemfibrozil M3 (Benzoic Acid Metabolite), periplasmatic (GMFL_MIIItepp)
   Gemfibrozil M3 (Benzoic Acid Metabolite) [cytosol] → Gemfibrozil M3 (Benzoic Acid Metabolite) [periplasm]

596. Gemfibrozil M3 (Benzoic Acid Metabolite) diffusion extracellular to periplasm (GMFL_MIIItex)
   Gemfibrozil M3 (Benzoic Acid Metabolite) [extracellular space] ⇌ Gemfibrozil M3 (Benzoic Acid Metabolite) [periplasm]

597. M2 Glucuronide diffusion extracellular to periplasm (GMFL_MII_GLCtex)
   M2 Glucuronide [extracellular space] ⇌ M2 Glucuronide [periplasm]

598. Glucuronate transport in via proton symport M2 Glucuronide, periplasmatic (GMFL_MII_GLCt2pp)
   M2 Glucuronide [periplasm] + H+ [periplasm] → M2 Glucuronide [cytosol] + H+ [cytosol]

599. beta-glucuronidase reaction product export Gemfibrozil M2 (Benzyl Alcohol Metabolite), periplasmatic (GMFL_MIItepp)
   Gemfibrozil M2 (Benzyl Alcohol Metabolite) [cytosol] → Gemfibrozil M2 (Benzyl Alcohol Metabolite) [periplasm]

600. Gemfibrozil M2 (Benzyl Alcohol Metabolite) diffusion extracellular to periplasm (GMFL_MIItex)
   Gemfibrozil M2 (Benzyl Alcohol Metabolite) [extracellular space] ⇌ Gemfibrozil M2 (Benzyl Alcohol Metabolite) [periplasm]

601. M1 Glucuronide diffusion extracellular to periplasm (GMFL_MI_GLCtex)
   M1 Glucuronide [extracellular space] ⇌ M1 Glucuronide [periplasm]

602. Glucuronate transport in via proton symport M1 Glucuronide, periplasmatic (GMFL_MI_GLCt2pp)
   M1 Glucuronide [periplasm] + H+ [periplasm] → M1 Glucuronide [cytosol] + H+ [cytosol]

603. beta-glucuronidase reaction product export Gemfibrozil M1 (4-Ring Hydroxylated Metabolite), periplasmatic (GMFL_MItepp)
   Gemfibrozil M1 (4-Ring Hydroxylated Metabolite) [cytosol] → Gemfibrozil M1 (4-Ring Hydroxylated Metabolite) [periplasm]

604. Gemfibrozil M1 (4-Ring Hydroxylated Metabolite) diffusion extracellular to periplasm (GMFL_MItex)
   Gemfibrozil M1 (4-Ring Hydroxylated Metabolite) [extracellular space] ⇌ Gemfibrozil M1 (4-Ring Hydroxylated Metabolite) [periplasm]

605. beta-glucuronidase reaction product export Gemfibrozil, periplasmatic (GMFLtepp)
   Gemfibrozil [cytosol] → Gemfibrozil [periplasm]

606. Gemfibrozil diffusion extracellular to periplasm (GMFLtex)
   Gemfibrozil [extracellular space] ⇌ Gemfibrozil [periplasm]

607. Guanosine diffusion extracellular to periplasm (GSNtex)
   Guanosine [extracellular space] ⇌ Guanosine [periplasm]

608. Guanosine Transport in via Proton Symport Reversible, periplasmatic (GSNt2rpp)
   Guanosine [periplasm] + H+ [periplasm] ⇌ Guanosine [cytosol] + H+ [cytosol]

609. glucuronide-thiomethyl-acetaminophen conjugate diffusion extracellular to periplasm (GTACMPtex)
   glucuronide-thiomethyl-acetaminophen conjugate [extracellular space] ⇌ glucuronide-thiomethyl-acetaminophen conjugate [periplasm]

610. Glucuronate transport in via proton symport glucuronide-thiomethyl-acetaminophen conjugate, periplasmatic (GTACMPt2pp)
   glucuronide-thiomethyl-acetaminophen conjugate [periplasm] + H+ [periplasm] → glucuronide-thiomethyl-acetaminophen conjugate [cytosol] + H+ [cytosol]

611. Water diffusion extracellular to periplasm (H2Otex)
   H2O [extracellular space] ⇌ H2O [periplasm]

612. H2O Transport via Diffusion, periplasmatic (H2Otpp)
   H2O [periplasm] ⇌ H2O [cytosol]

613. hydrogen transport, periplasmatic (H2tdpp)
   Hydrogen [cytosol] ⇌ Hydrogen [periplasm]

614. Hydrogen diffusion extracellular to periplasm (H2tex)
   Hydrogen [extracellular space] ⇌ Hydrogen [periplasm]

615. Hexadecanoate (n-C16:0) diffusion extracellular to periplasm (HDCAtex)
   Hexadecanoate (n-C16:0) [extracellular space] ⇌ Hexadecanoate (n-C16:0) [periplasm]

616. Hexadecanoate transport via proton symport, periplasmatic (HDCAt2pp)
   H+ [periplasm] + Hexadecanoate (n-C16:0) [periplasm] → H+ [cytosol] + Hexadecanoate (n-C16:0) [cytosol]

617. hexanesulfonate diffusion extracellular to periplasm (HEXStex)
   hexanesulfonate [extracellular space] ⇌ hexanesulfonate [periplasm]

618. hexanesulfonate transport via ABC system, periplasmatic (HEXSabcpp)
   ATP [cytosol] + H2O [cytosol] + hexanesulfonate [periplasm] → ADP [cytosol] + H+ [cytosol] + hexanesulfonate [cytosol] + phosphate [cytosol]

619. Mercury (Hg+2) ABC transporter, periplasmatic (HG2abcpp)
   ATP [cytosol] + H2O [cytosol] + Hg2+ [cytosol] → ADP [cytosol] + H+ [cytosol] + Hg2+ [periplasm] + phosphate [cytosol]

620. Hg2+ diffusion extracellular to periplasm (HG2tex)
   Hg2+ [extracellular space] ⇌ Hg2+ [periplasm]

621. L-histidine diffusion extracellular to periplasm (HIS_Ltex)
   L-histidine [extracellular space] ⇌ L-histidine [periplasm]

622. Transport of L-Histidine by Y+ Transporter, periplasmatic (HISCAT1pp)
   L-histidine [cytosol] ⇌ L-histidine [periplasm]

623. L-histidine transport via ABC system, periplasmatic (HISabcpp), EC 3.6.3.21
   ATP [cytosol] + H2O [cytosol] + L-histidine [periplasm] → ADP [cytosol] + H+ [cytosol] + L-histidine [cytosol] + phosphate [cytosol]

624. L histidine transport in via proton symport, periplasmatic (HISt2pp)
   H+ [periplasm] + L-histidine [periplasm] → H+ [cytosol] + L-histidine [cytosol]

625. Hesperetin 3,7-Diglucuronide diffusion extracellular to periplasm (HST_37_DIGLCtex)
   Hesperetin 3,7-Diglucuronide [extracellular space] ⇌ Hesperetin 3,7-Diglucuronide [periplasm]

626. Glucuronate transport in via proton symport Hesperetin 3 7-Diglucuronide, periplasmatic (HST_37_DIGLCt2pp)
   H+ [periplasm] + Hesperetin 3,7-Diglucuronide [periplasm] → H+ [cytosol] + Hesperetin 3,7-Diglucuronide [cytosol]

627. Hesperetin 3-O-Glucuronide 7-Sulfate diffusion extracellular to periplasm (HST_3GLC_7Stex)
   Hesperetin 3-O-Glucuronide 7-Sulfate [extracellular space] ⇌ Hesperetin 3-O-Glucuronide 7-Sulfate [periplasm]

628. Glucuronate transport in via proton symport Hesperetin 3-O-Glucuronide 7-Sulfate, periplasmatic (HST_3GLC_7St2pp)
   H+ [periplasm] + Hesperetin 3-O-Glucuronide 7-Sulfate [periplasm] → H+ [cytosol] + Hesperetin 3-O-Glucuronide 7-Sulfate [cytosol]

629. Hesperetin 3-O-Glucuronide (Aglycone Of Hesperidin) diffusion extracellular to periplasm (HST_3_GLCtex)
   Hesperetin 3-O-Glucuronide (Aglycone Of Hesperidin) [extracellular space] ⇌ Hesperetin 3-O-Glucuronide (Aglycone Of Hesperidin) [periplasm]

630. Glucuronate transport in via proton symport Hesperetin 3-O-Glucuronide (Aglycone Of Hesperidin), periplasmatic (HST_3_GLCt2pp)
   H+ [periplasm] + Hesperetin 3-O-Glucuronide (Aglycone Of Hesperidin) [periplasm] → H+ [cytosol] + Hesperetin 3-O-Glucuronide (Aglycone Of Hesperidin) [cytosol]

631. beta-glucuronidase reaction product export Hesperetin 3-O-Glucuronide (Aglycone Of Hesperidin), periplasmatic (HST_3_GLCtepp)
   Hesperetin 3-O-Glucuronide (Aglycone Of Hesperidin) [cytosol] → Hesperetin 3-O-Glucuronide (Aglycone Of Hesperidin) [periplasm]

632. beta-glucuronidase reaction product export Hesperetin 3-O-Sulfate, periplasmatic (HST_3_Stepp)
   Hesperetin 3-O-Sulfate [cytosol] → Hesperetin 3-O-Sulfate [periplasm]

633. Hesperetin 3-O-Sulfate diffusion extracellular to periplasm (HST_3_Stex)
   Hesperetin 3-O-Sulfate [extracellular space] ⇌ Hesperetin 3-O-Sulfate [periplasm]

634. Hesperetin 7-O-Glucuronide 3-Sulfate diffusion extracellular to periplasm (HST_7GLC_3Stex)
   Hesperetin 7-O-Glucuronide 3-Sulfate [extracellular space] ⇌ Hesperetin 7-O-Glucuronide 3-Sulfate [periplasm]

635. Glucuronate transport in via proton symport Hesperetin 7-O-Glucuronide 3-Sulfate, periplasmatic (HST_7GLC_3St2pp)
   H+ [periplasm] + Hesperetin 7-O-Glucuronide 3-Sulfate [periplasm] → H+ [cytosol] + Hesperetin 7-O-Glucuronide 3-Sulfate [cytosol]

636. Hesperetin 7-O-Glucuronide (Aglycone Of Hesperidin) diffusion extracellular to periplasm (HST_7_GLCtex)
   Hesperetin 7-O-Glucuronide (Aglycone Of Hesperidin) [extracellular space] ⇌ Hesperetin 7-O-Glucuronide (Aglycone Of Hesperidin) [periplasm]

637. Glucuronate transport in via proton symport Hesperetin 7-O-Glucuronide (Aglycone Of Hesperidin), periplasmatic (HST_7_GLCt2pp)
   H+ [periplasm] + Hesperetin 7-O-Glucuronide (Aglycone Of Hesperidin) [periplasm] → H+ [cytosol] + Hesperetin 7-O-Glucuronide (Aglycone Of Hesperidin) [cytosol]

638. beta-glucuronidase reaction product export Hesperetin 7-O-Glucuronide (Aglycone Of Hesperidin), periplasmatic (HST_7_GLCtepp)
   Hesperetin 7-O-Glucuronide (Aglycone Of Hesperidin) [cytosol] → Hesperetin 7-O-Glucuronide (Aglycone Of Hesperidin) [periplasm]

639. beta-glucuronidase reaction product export Hesperetin 7-O-Sulfate, periplasmatic (HST_7_Stepp)
   Hesperetin 7-O-Sulfate [cytosol] → Hesperetin 7-O-Sulfate [periplasm]

640. Hesperetin 7-O-Sulfate diffusion extracellular to periplasm (HST_7_Stex)
   Hesperetin 7-O-Sulfate [extracellular space] ⇌ Hesperetin 7-O-Sulfate [periplasm]

641. beta-glucuronidase reaction product export Hesperetin, periplasmatic (HSTtepp)
   Hesperetin [cytosol] → Hesperetin [periplasm]

642. Hesperetin diffusion extracellular to periplasm (HSTtex)
   Hesperetin [extracellular space] ⇌ Hesperetin [periplasm]

643. Hypoxanthine diffusion extracellular to periplasm (HXANtex)
   Hypoxanthine [extracellular space] ⇌ Hypoxanthine [periplasm]

644. Hypoxanthine transport irreversible, periplasmatic (HYXNtipp)
   Hypoxanthine [periplasm] → Hypoxanthine [cytosol]

645. proton diffusion extracellular to periplasm (Htex)
   H+ [extracellular space] ⇌ H+ [periplasm]

646. ibuprofen acyl glucuronide diffusion extracellular to periplasm (IBUPGLUCtex)
   ibuprofen acyl glucuronide [extracellular space] ⇌ ibuprofen acyl glucuronide [periplasm]

647. Glucuronate transport in via proton symport ibuprofen acyl glucuronide, periplasmatic (IBUPGLUCt2pp)
   H+ [periplasm] + ibuprofen acyl glucuronide [periplasm] → H+ [cytosol] + ibuprofen acyl glucuronide [cytosol]

648. beta-glucuronidase reaction product export ibuprofen-S, periplasmatic (IBUP_Stepp)
   ibuprofen-S [cytosol] → ibuprofen-S [periplasm]

649. ibuprofen-S diffusion extracellular to periplasm (IBUP_Stex)
   ibuprofen-S [extracellular space] ⇌ ibuprofen-S [periplasm]

650. L-Idonate diffusion extracellular to periplasm (IDON_Ltex)
   L-Idonate [extracellular space] ⇌ L-Idonate [periplasm]

651. L-idonate transport via proton symport, reversible, periplasmatic (IDONt2rpp), EC 3.6.3
   H+ [periplasm] + L-Idonate [periplasm] ⇌ H+ [cytosol] + L-Idonate [cytosol]

652. L-isoleucine diffusion extracellular to periplasm (ILE_Ltex)
   L-isoleucine [extracellular space] ⇌ L-isoleucine [periplasm]

653. L-isoleucine transport via ABC system, periplasmatic (ILEabcpp)
   ATP [cytosol] + H2O [cytosol] + L-isoleucine [periplasm] → ADP [cytosol] + H+ [cytosol] + L-isoleucine [cytosol] + phosphate [cytosol]

654. L-isoleucine reversible transport via proton symport, periplasmatic (ILEt2rpp)
   H+ [periplasm] + L-isoleucine [periplasm] ⇌ H+ [cytosol] + L-isoleucine [cytosol]

655. Indomethacin Glucuronide diffusion extracellular to periplasm (IMN_GLCtex)
   Indomethacin Glucuronide [extracellular space] ⇌ Indomethacin Glucuronide [periplasm]

656. Glucuronate transport in via proton symport Indomethacin Glucuronide, periplasmatic (IMN_GLCt2pp)
   H+ [periplasm] + Indomethacin Glucuronide [periplasm] → H+ [cytosol] + Indomethacin Glucuronide [cytosol]

657. beta-glucuronidase reaction product export Indomethacin, periplasmatic (IMNtepp)
   Indomethacin [cytosol] → Indomethacin [periplasm]

658. Indomethacin diffusion extracellular to periplasm (IMNtex)
   Indomethacin [extracellular space] ⇌ Indomethacin [periplasm]

659. indole-3-acetate diffusion extracellular to periplasm (IND3ACtex)
   indole-3-acetate [extracellular space] ⇌ indole-3-acetate [periplasm]

660. Indole-3-acetate transport in via proton symport reversible, periplasmatic (IND3ACt2rpp)
   H+ [periplasm] + indole-3-acetate [periplasm] ⇌ H+ [cytosol] + indole-3-acetate [cytosol]

661. Indole diffusion extracellular to periplasm (INDOLEtex)
   Indole [extracellular space] ⇌ Indole [periplasm]

662. Indole transport via proton symport, reversible, periplasmatic (INDOLEt2rpp)
   H+ [periplasm] + Indole [periplasm] ⇌ H+ [cytosol] + Indole [cytosol]

663. Inosine diffusion extracellular to periplasm (INStex)
   Inosine [extracellular space] ⇌ Inosine [periplasm]

664. Inosine Transport in via Proton Symport, Reversible, periplasmatic (INSt2pp)
   H+ [periplasm] + Inosine [periplasm] ⇌ H+ [cytosol] + Inosine [cytosol]

665. Indanyl Glucuronide M1 diffusion extracellular to periplasm (INV_M1tex)
   Indanyl Glucuronide M1 [extracellular space] ⇌ Indanyl Glucuronide M1 [periplasm]

666. Glucuronate transport in via proton symport Indanyl Glucuronide M1, periplasmatic (INV_M1t2pp)
   H+ [periplasm] + Indanyl Glucuronide M1 [periplasm] → H+ [cytosol] + Indanyl Glucuronide M1 [cytosol]

667. beta-glucuronidase reaction product export Indinavir, periplasmatic (INVtepp)
   Indinavir [cytosol] → Indinavir [periplasm]

668. Indinavir diffusion extracellular to periplasm (INVtex)
   Indinavir [extracellular space] ⇌ Indinavir [periplasm]

669. Isethionic acid diffusion extracellular to periplasm (ISETACtex)
   Isethionic acid [extracellular space] ⇌ Isethionic acid [periplasm]

670. isethionate transport via ABC system, periplasmatic (ISETACabcpp)
   ATP [cytosol] + H2O [cytosol] + Isethionic acid [periplasm] → ADP [cytosol] + H+ [cytosol] + Isethionic acid [cytosol] + phosphate [cytosol]

671. Isoniazid diffusion extracellular to periplasm (ISNZDtex)
   Isoniazid [extracellular space] ⇌ Isoniazid [periplasm]

672. Isoniazid permease, periplasmatic (ISNZDppp)
   Isoniazid [periplasm] ⇌ Isoniazid [cytosol]

673. Isosorbide 5-Mononitrate 2-Beta-D-Glucuronide diffusion extracellular to periplasm (ISOSORBIDE_5MN_GLCtex)
   Isosorbide 5-Mononitrate 2-Beta-D-Glucuronide [extracellular space] ⇌ Isosorbide 5-Mononitrate 2-Beta-D-Glucuronide [periplasm]

674. Glucuronate transport in via proton symport Isosorbide 5-Mononitrate 2-Beta-D-Glucuronide, periplasmatic (ISOSORBIDE_5MN_GLCt2pp)
   H+ [periplasm] + Isosorbide 5-Mononitrate 2-Beta-D-Glucuronide [periplasm] → H+ [cytosol] + Isosorbide 5-Mononitrate 2-Beta-D-Glucuronide [cytosol]

675. beta-glucuronidase reaction product export Isosorbide 5-Mononitrate, periplasmatic (ISOSORBIDE_5MNtepp)
   Isosorbide 5-Mononitrate [cytosol] → Isosorbide 5-Mononitrate [periplasm]

676. Isosorbide 5-Mononitrate  diffusion extracellular to periplasm (ISOSORBIDE_5MNtex)
   Isosorbide 5-Mononitrate [extracellular space] ⇌ Isosorbide 5-Mononitrate [periplasm]

677. Ketoprofen Glucuronide diffusion extracellular to periplasm (KPROFEN_GLCtex)
   Ketoprofen Glucuronide [extracellular space] ⇌ Ketoprofen Glucuronide [periplasm]

678. Glucuronate transport in via proton symport Ketoprofen Glucuronide, periplasmatic (KPROFEN_GLCt2pp)
   H+ [periplasm] + Ketoprofen Glucuronide [periplasm] → H+ [cytosol] + Ketoprofen Glucuronide [cytosol]

679. beta-glucuronidase reaction product export Ketoprofen (2-(3-Benzoylphenyl)Propionic Acid), periplasmatic (KPROFENtepp)
   Ketoprofen (2-(3-Benzoylphenyl)Propionic Acid) [cytosol] → Ketoprofen (2-(3-Benzoylphenyl)Propionic Acid) [periplasm]

680. Ketoprofen (2-(3-Benzoylphenyl)Propionic Acid) diffusion extracellular to periplasm (KPROFENtex)
   Ketoprofen (2-(3-Benzoylphenyl)Propionic Acid) [extracellular space] ⇌ Ketoprofen (2-(3-Benzoylphenyl)Propionic Acid) [periplasm]

681. potassium diffusion extracellular to periplasm (Ktex)
   potassium [extracellular space] ⇌ potassium [periplasm]

682. potassium transport via uniport reversible (facilitated diffusion), periplasmatic (Kt1rpp)
   potassium [periplasm] ⇌ potassium [cytosol]

683. potassium proton antiporter irreversible, periplasmatic (Kt3pp)
   H+ [periplasm] + potassium [cytosol] → H+ [cytosol] + potassium [periplasm]

684. Lactulose diffusion extracellular to periplasm (LACTLtex)
   Lactulose [extracellular space] ⇌ Lactulose [periplasm]

685. Lactulose transport via proton symport, periplasmatic (LACTLtpp)
   H+ [periplasm] + Lactulose [periplasm] ⇌ H+ [cytosol] + Lactulose [cytosol]

686. D-lactate diffusion extracellular to periplasm (LAC_Dtex)
   D-lactate [extracellular space] ⇌ D-lactate [periplasm]

687. D-Lactate Transport via Proton Symport, periplasmatic (D_LACt2pp)
   H+ [periplasm] + D-lactate [periplasm] ⇌ H+ [cytosol] + D-lactate [cytosol]

688. L-lactate diffusion extracellular to periplasm (LAC_Ltex)
   L-lactate [extracellular space] ⇌ L-lactate [periplasm]

689. L-Lactate Reversible Transport via Proton Symport, periplasmatic (L_LACt2rpp)
   H+ [periplasm] + L-lactate [periplasm] ⇌ H+ [cytosol] + L-lactate [cytosol]

690. Lactose diffusion extracellular to periplasm (LCTStex)
   Lactose [extracellular space] ⇌ Lactose [periplasm]

691. lactose transport via ABC system (import), periplasmatic (LCTSabcpp)
   ATP [cytosol] + H2O [cytosol] + Lactose [periplasm] → ADP [cytosol] + H+ [cytosol] + Lactose [cytosol] + phosphate [cytosol]

692. Lactose transport via proton symport, periplasmatic (LCTStpp)
   H+ [periplasm] + Lactose [periplasm] ⇌ H+ [cytosol] + Lactose [cytosol]

693. L-cysteate(1-) diffusion extracellular to periplasm (LCYSTtex)
   L-cysteate(1-) [extracellular space] ⇌ L-cysteate(1-) [periplasm]

694. L-cysteate transport via ABC system, periplasmatic (LCYSTabcpp)
   L-cysteate(1-) [periplasm] + ATP [cytosol] + H2O [cytosol] → L-cysteate(1-) [cytosol] + ADP [cytosol] + H+ [cytosol] + phosphate [cytosol]

695. L-leucine diffusion extracellular to periplasm (LEU_Ltex)
   L-leucine [extracellular space] ⇌ L-leucine [periplasm]

696. L-leucine transport via ABC system, periplasmatic (LEUabcpp)
   ATP [cytosol] + H2O [cytosol] + L-leucine [periplasm] → ADP [cytosol] + H+ [cytosol] + L-leucine [cytosol] + phosphate [cytosol]

697. L-leucine reversible transport via proton symport, periplasmatic (LEUt2rpp)
   H+ [periplasm] + L-leucine [periplasm] ⇌ H+ [cytosol] + L-leucine [cytosol]

698. beta-glucuronidase reaction product export Losartan-E3174/ losartan-M6, periplasmatic (LST4EXPtepp)
   Losartan-E3174/ losartan-M6 [cytosol] → Losartan-E3174/ losartan-M6 [periplasm]

699. Losartan-E3174/ losartan-M6 diffusion extracellular to periplasm (LST4EXPtex)
   Losartan-E3174/ losartan-M6 [extracellular space] ⇌ Losartan-E3174/ losartan-M6 [periplasm]

700. Losartan-N1-glucuronide diffusion extracellular to periplasm (LSTN1GLUCtex)
   Losartan-N1-glucuronide [extracellular space] ⇌ Losartan-N1-glucuronide [periplasm]

701. Glucuronate transport in via proton symport Losartan-N1-glucuronide, periplasmatic (LSTN1GLUCt2pp)
   H+ [periplasm] + Losartan-N1-glucuronide [periplasm] → H+ [cytosol] + Losartan-N1-glucuronide [cytosol]

702. Losartan-M4 (glucuronide derivative) diffusion extracellular to periplasm (LSTNM4tex)
   Losartan-M4 (glucuronide derivative) [extracellular space] ⇌ Losartan-M4 (glucuronide derivative) [periplasm]

703. Glucuronate transport in via proton symport Losartan-M4 (glucuronide derivative), periplasmatic (LSTNM4t2pp)
   H+ [periplasm] + Losartan-M4 (glucuronide derivative) [periplasm] → H+ [cytosol] + Losartan-M4 (glucuronide derivative) [cytosol]

704. Losartan-N2-glucuronide / Losartan-M7 diffusion extracellular to periplasm (LSTNM7tex)
   Losartan-N2-glucuronide / Losartan-M7 [extracellular space] ⇌ Losartan-N2-glucuronide / Losartan-M7 [periplasm]

705. Glucuronate transport in via proton symport Losartan-N2-glucuronide / Losartan-M7, periplasmatic (LSTNM7t2pp)
   H+ [periplasm] + Losartan-N2-glucuronide / Losartan-M7 [periplasm] → H+ [cytosol] + Losartan-N2-glucuronide / Losartan-M7 [cytosol]

706. beta-glucuronidase reaction product export Losartan, periplasmatic (LSTNtepp)
   Losartan [cytosol] → Losartan [periplasm]

707. Losartan diffusion extracellular to periplasm (LSTNtex)
   Losartan [extracellular space] ⇌ Losartan [periplasm]

708. Maltohexaose diffusion extracellular to periplasm (MALTHXtex)
   Maltohexaose [extracellular space] ⇌ Maltohexaose [periplasm]

709. maltohexaose transport via ABC system, periplasmatic (MALTHXabcpp)
   ATP [cytosol] + H2O [cytosol] + Maltohexaose [periplasm] → ADP [cytosol] + H+ [cytosol] + Maltohexaose [cytosol] + phosphate [cytosol]

710. maltotriose diffusion extracellular to periplasm (MALTTRtex)
   maltotriose [extracellular space] ⇌ maltotriose [periplasm]

711. Maltotriose transport via ABC system, periplasmatic (MALTTRabcpp), EC 3.6.3
   ATP [cytosol] + H2O [cytosol] + maltotriose [periplasm] → ADP [cytosol] + H+ [cytosol] + maltotriose [cytosol] + phosphate [cytosol]

712. Maltose diffusion extracellular to periplasm (MALTtex)
   Maltose [extracellular space] ⇌ Maltose [periplasm]

713. maltose transport via ABC system, periplasmatic (MALTabcpp), EC 3.6.3.19
   ATP [cytosol] + H2O [cytosol] + Maltose [periplasm] → ADP [cytosol] + H+ [cytosol] + Maltose [cytosol] + phosphate [cytosol]

714. maltose transport via PEP:Pyr PTS, periplasmatic (MALTptspp)
   Maltose [periplasm] + Phosphoenolpyruvate [cytosol] → Maltose 6-phosphate [cytosol] + Pyruvate [cytosol]

715. (S)-malate(2-) diffusion extracellular to periplasm (MAL_Ltex)
   L-malate [extracellular space] ⇌ L-malate [periplasm]

716. Malate transport via proton symport (2 H), periplasmatic (MALt2_2pp)
   2 H+ [periplasm] + L-malate [periplasm] → 2 H+ [cytosol] + L-malate [cytosol]

717. D-Mannose 6-phosphate diffusion extracellular to periplasm (MAN6Ptex)
   D-Mannose 6-phosphate [extracellular space] ⇌ D-Mannose 6-phosphate [periplasm]

718. Mannose-6-phosphate transport via phosphate antiport, periplasmatic (MAN6Pt6_2pp)
   D-Mannose 6-phosphate [periplasm] + 2 phosphate [cytosol] → D-Mannose 6-phosphate [cytosol] + 2 phosphate [periplasm]

719. mannotriose (beta-1,4) diffusion extracellular to periplasm (MANTRtex)
   mannotriose (beta-1,4) [extracellular space] ⇌ mannotriose (beta-1,4) [periplasm]

720. mannotriose transport via ABC transporter, periplasmatic (MANTRabcpp)
   ATP [cytosol] + H2O [cytosol] + mannotriose (beta-1,4) [periplasm] → ADP [cytosol] + H+ [cytosol] + mannotriose (beta-1,4) [cytosol] + phosphate [cytosol]

721. D-Mannose diffusion extracellular to periplasm (MANtex)
   D-Mannose [extracellular space] ⇌ D-Mannose [periplasm]

722. mannose transport via ABC transporter, periplasmatic (MANabcpp)
   ATP [cytosol] + H2O [cytosol] + D-Mannose [periplasm] → ADP [cytosol] + H+ [cytosol] + D-Mannose [cytosol] + phosphate [cytosol]

723. D-mannose transport via PEP:Pyr PTS, periplasmatic (MANptspp)
   D-Mannose [periplasm] + Phosphoenolpyruvate [cytosol] → D-Mannose 6-phosphate [cytosol] + Pyruvate [cytosol]

724. Midazolam-Glucuronide diffusion extracellular to periplasm (MDZGLCtex)
   Midazolam-Glucuronide [extracellular space] ⇌ Midazolam-Glucuronide [periplasm]

725. Glucuronate transport in via proton symport Midazolam-glucuronide, periplasmatic (MDZGLCt2pp)
   H+ [periplasm] + Midazolam-Glucuronide [periplasm] → H+ [cytosol] + Midazolam-Glucuronide [cytosol]

726. Midazolam Glucuronide diffusion extracellular to periplasm (MDZ_GLCtex)
   Midazolam Glucuronide [extracellular space] ⇌ Midazolam Glucuronide [periplasm]

727. Glucuronate transport in via proton symport Midazolam Glucuronide, periplasmatic (MDZ_GLCt2pp)
   H+ [periplasm] + Midazolam Glucuronide [periplasm] → H+ [cytosol] + Midazolam Glucuronide [cytosol]

728. beta-glucuronidase reaction product export Midazolam, periplasmatic (MDZtepp)
   Midazolam [cytosol] → Midazolam [periplasm]

729. Midazolam diffusion extracellular to periplasm (MDZtex)
   Midazolam [extracellular space] ⇌ Midazolam [periplasm]

730. Melibiose diffusion extracellular to periplasm (MELIBtex)
   Melibiose [extracellular space] ⇌ Melibiose [periplasm]

731. Melibiose transport in via symport, reversible, periplasmatic (MELIBt2rpp)
   H+ [periplasm] + Melibiose [periplasm] ⇌ H+ [cytosol] + Melibiose [cytosol]

732. methanol diffusion extracellular to periplasm (MEOHtex)
   methanol [extracellular space] ⇌ methanol [periplasm]

733. Methanol Diffusion, periplasmatic (MEOHt2pp)
   methanol [periplasm] ⇌ methanol [cytosol]

734. L-methionyl-L-alanine diffusion extracellular to periplasm (METALAtex)
   L-methionyl-L-alanine [extracellular space] ⇌ L-methionyl-L-alanine [periplasm]

735. L-methionyl-L-alanine transport via ABC system, periplasmatic (METALAabcpp)
   ATP [cytosol] + H2O [cytosol] + L-methionyl-L-alanine [periplasm] → ADP [cytosol] + H+ [cytosol] + L-methionyl-L-alanine [cytosol] + phosphate [cytosol]

736. L-methionine-R-sulfoxide diffusion extracellular to periplasm (METSOX_R_Ltex)
   L-methionine-R-sulfoxide [extracellular space] ⇌ L-methionine-R-sulfoxide [periplasm]

737. L-methionine R-oxide transport via ABC system, periplasmatic (METSOX2abcpp)
   ATP [cytosol] + H2O [cytosol] + L-methionine-R-sulfoxide [periplasm] → ADP [cytosol] + H+ [cytosol] + L-methionine-R-sulfoxide [cytosol] + phosphate [cytosol]

738. L-Methionine Sulfoxide diffusion extracellular to periplasm (METSOX_S_Ltex)
   L-Methionine Sulfoxide [extracellular space] ⇌ L-Methionine Sulfoxide [periplasm]

739. L-methionine S-oxide transport via ABC system, periplasmatic (METSOX1abcpp)
   ATP [cytosol] + H2O [cytosol] + L-Methionine Sulfoxide [periplasm] → ADP [cytosol] + H+ [cytosol] + L-Methionine Sulfoxide [cytosol] + phosphate [cytosol]

740. D-Methionine diffusion extracellular to periplasm (MET_Dtex)
   D-Methionine [extracellular space] ⇌ D-Methionine [periplasm]

741. D-methionine transport via ABC system, periplasmatic (METDabcpp)
   ATP [cytosol] + H2O [cytosol] + D-Methionine [periplasm] → ADP [cytosol] + H+ [cytosol] + D-Methionine [cytosol] + phosphate [cytosol]

742. L-methionine diffusion extracellular to periplasm (MET_Ltex)
   L-methionine [extracellular space] ⇌ L-methionine [periplasm]

743. magnesium diffusion extracellular to periplasm (MG2tex)
   magnesium [extracellular space] ⇌ magnesium [periplasm]

744. magnesium transport via ABC system, periplasmatic (MG2abcpp)
   ATP [cytosol] + H2O [cytosol] + magnesium [periplasm] → ADP [cytosol] + H+ [cytosol] + magnesium [cytosol] + phosphate [cytosol]

745. magnesium transport in/out via permease (no H+), periplasmatic (MGt5pp)
   magnesium [cytosol] ⇌ magnesium [periplasm]

746. Misonidazole Glucuronide diffusion extracellular to periplasm (MISO_GLCtex)
   Misonidazole Glucuronide [extracellular space] ⇌ Misonidazole Glucuronide [periplasm]

747. Glucuronate transport in via proton symport Misonidazole Glucuronide, periplasmatic (MISO_GLCt2pp)
   H+ [periplasm] + Misonidazole Glucuronide [periplasm] → H+ [cytosol] + Misonidazole Glucuronide [cytosol]

748. beta-glucuronidase reaction product export Misonidazole, periplasmatic (MISOtepp)
   Misonidazole [cytosol] → Misonidazole [periplasm]

749. Misonidazole diffusion extracellular to periplasm (MISOtex)
   Misonidazole [extracellular space] ⇌ Misonidazole [periplasm]

750. Menaquinone Secretion/ Uptake (Menaquinone 8), periplasmatic (MK8tpp)
   Menaquinone 8 [cytosol] ⇌ Menaquinone 8 [periplasm]

751. Menaquinone 8 diffusion extracellular to periplasm (MQN8tex)
   Menaquinone 8 [extracellular space] ⇌ Menaquinone 8 [periplasm]

752. Mn2+ diffusion extracellular to periplasm (MN2tex)
   Mn2+ [extracellular space] ⇌ Mn2+ [periplasm]

753. manganese transport in via proton symport, periplasmatic (MNt2pp)
   H+ [periplasm] + Mn2+ [periplasm] → H+ [cytosol] + Mn2+ [cytosol]

754. D-Mannitol diffusion extracellular to periplasm (MNLtex)
   D-Mannitol [extracellular space] ⇌ D-Mannitol [periplasm]

755. mannitol transport via PEP:Pyr PTS, periplasmatic (MNLptspp)
   D-Mannitol [periplasm] + Phosphoenolpyruvate [cytosol] → D-Mannitol 1-phosphate [cytosol] + Pyruvate [cytosol]